Unassigned in Halococcus morrhuae DSM1307
Subsystem of AGORA 1.03 Halococcus morrhuae DSM1307, a genome-scale metabolic model of Halococcus morrhuae DSM1307. It holds 7 reactions and 12 genes.

1. Oxaloacetate Decarboxylase (OAADC), EC 1.1.1.38, 1.1.1.40, 4.1.1.3
   H+ + Oxaloacetate → CO2 + pyruvate  (cytosol)
   Genes: g.224181.CDS.2117

2. Propanoate:CoA ligase (AMP-forming) irreversible (r0318i)
   ATP + H+ + propionate → Propinol adenylate + Diphosphate  (cytosol)
   Genes: g.224181.CDS.1127 or g.224181.CDS.1653 or g.224181.CDS.2033 or g.224181.CDS.2529

3. Propinol Adenylate:Coa Ligase (AMP-Forming) Ec:6.2.1.17 Ec:6.2.1.1 (r0220)
   Propinol adenylate + CoA ⇌ AMP + H+ + Propanoyl-CoA  (cytosol)
   Genes: g.224181.CDS.2529 or g.224181.CDS.2033 or g.224181.CDS.1653 or g.224181.CDS.1127

4. D-Glyceraldehyde:NAD+ Oxidoreductase Ec:1.2.1.3 (r0392)
   D-Glyceraldehyde + H2O + NAD+ ⇌ D-glycerate + 2 H+ + NADH  (cytosol)
   Genes: g.224181.CDS.945 or g.224181.CDS.2191 or g.224181.CDS.280 or g.224181.CDS.404 or g.224181.CDS.2048

5. ATP:(R)-Glycerate 3-Phosphotransferase Ec:2.7.1.31 (r0339)
   ATP + D-glycerate → 3-Phospho-D-glycerate + ADP + H+  (cytosol)
   Genes: g.224181.CDS.2409

6. Isocitrate:NADP+ Oxidoreductase (Decarboxylating) Ec:1.1.1.42 (r0422)
   Isocitrate + NADP+ ⇌ oxalatosuccinate(3-) + H+ + NADPH  (cytosol)
   Genes: g.224181.CDS.2011

7. Oxalosuccinate:NADP+ Oxidoreductase (Decarboxylating) Ec:1.1.1.42 (r0082)
   oxalatosuccinate(3-) + H+ → 2-Oxoglutarate + CO2  (cytosol)
   Genes: g.224181.CDS.2011